A KEGG organism pathway
Organism: Bacillus sp. Man122 (Prokaryotes > Bacteria > Bacilli > Bacillus)
Projected from a reference pathway through KEGG orthologs, so not all of it need apply to this organism.
Only part of this genome's gene assignments is listed here.

## Reactions
* 5-Amino-6-(5'-phospho-D-ribitylamino)uracil => 5-Amino-6-(1-D-ribitylamino)uracil. 5-Amino-6-(5'-phospho-D-ribitylamino)uracil + H2O <=> 5-Amino-6-(1-D-ribitylamino)uracil + Orthophosphate (R07280, EC 3.1.3.104). Catalysed by 5-amino-6-(5-phospho-D-ribitylamino)uracil phosphatase: yitU (MAK48_06045).
* 5-Amino-6-(1-D-ribitylamino)uracil + L-3,4-Dihydroxybutan-2-one 4-phosphate => 6,7-Dimethyl-8-(D-ribityl)lumazine. 5-Amino-6-(1-D-ribitylamino)uracil + L-3,4-Dihydroxybutan-2-one 4-phosphate <=> 6,7-Dimethyl-8-(D-ribityl)lumazine + 2 H2O + Orthophosphate (R04457, EC 2.5.1.78). Catalysed by 6,7-dimethyl-8-ribityllumazine synthase: ribH (MAK48_11795).
* 6,7-Dimethyl-8-(D-ribityl)lumazine => Riboflavin. 2 6,7-Dimethyl-8-(D-ribityl)lumazine <=> Riboflavin + 5-Amino-6-(1-D-ribitylamino)uracil (R00066, EC 2.5.1.9). Catalysed by riboflavin synthase: ribE (MAK48_11805).

This pathway is Riboflavin metabolism - Bacillus sp. Man122.
KEGG pathway bacm00740
Class: Metabolism > Metabolism of cofactors and vitamins
